Cardiolipin Biosynthesis CL(i-14:0/16:0/i-17:0/23:0) (SMP0315763, PW321428)

Organism: Mus musculus
Category: Metabolite Pathway / Metabolic
Propagated by homology from PW237566

Reactions among these elements
1. Dihydroxyacetone phosphate + NADH => Glycerol 3-phosphate + NAD; catalysed by Glycerol-3-phosphate dehydrogenase [NAD(+)], cytoplasmic (Gpd1)
2. Isotetradecanoyl-CoA + Glycerol 3-phosphate => Coenzyme A + LysoPA(i-14:0/0:0); catalysed by Glycerol-3-phosphate acyltransferase

Proteins
Glycerol-3-phosphate dehydrogenase [NAD(+)], cytoplasmic (Gpd1, P13707); Glycerol-3-phosphate dehydrogenase [NAD(+)], cytoplasmic (Gpd1, Q5DTS5); 1-Acyl-sn-glycerol-3-phosphate acyltransferase epsilon (Agpat5, Q9D1E8); 1-acyl-sn-glycerol-3-phosphate acyltransferase epsilon (Agpat5, Q8CGN6); Phosphatidate cytidylyltransferase 2 (Cds2, Q99L43); Phosphatidate cytidylyltransferase 2 (Cds2, Q6NSU1); CDP-diacylglycerol--glycerol-3-phosphate 3-phosphatidyltransferase, mitochondrial (Pgs1, Q8BHF7); CDP-diacylglycerol--glycerol-3-phosphate 3-phosphatidyltransferase, mitochondrial (Pgs1, Q8R4R7); Phosphatidylglycerophosphatase and protein-tyrosine phosphatase 1 (Ptpmt1, Q66GT5); Phosphatidylglycerophosphatase and protein-tyrosine phosphatase 1 (Ptpmt1, Q9D622); Glycerol-3-phosphate acyltransferase; Cardiolipin synthase

Genes in the diagram
Gpam, Crls1

Metabolites
Coenzyme A; Cytidine monophosphate; Cytidine triphosphate; Dihydroxyacetone phosphate; Glycerol 3-phosphate; Hydrogen Ion; Isotetradecanoyl-CoA; LysoPA(i-14:0/0:0); NAD; NADH; PG(16:0/16:0); Phosphate; Pyrophosphate; Water

Description
Cardiolipin (CL) is an important component of the inner mitochondrial membrane where it constitutes about 20% of the total lipid composition. It is essential for the optimal function of numerous enzymes that are involved in mitochondrial energy metabolism (Wikipedia). Cardiolipin biosynthesis occurs mainly in the mitochondria, but there also exists an alternative synthesis route for CDP-diacylglycerol that takes place in the endoplasmic reticulum. This second route may supplement this pathway. All membrane-localized enzymes are coloured dark green in the image. First, dihydroxyacetone phosphate (or glycerone phosphate) from glycolysis is used by the cytosolic enzyme glycerol-3-phosphate dehydrogenase [NAD(+)] to synthesize sn-glycerol 3-phosphate. Second, the mitochondrial outer membrane enzyme glycerol-3-phosphate acyltransferase esterifies an acyl-group to the sn-1 position of sn-glycerol 3-phosphate to form 1-acyl-sn-glycerol 3-phosphate (lysophosphatidic acid or LPA). Third, the enzyme 1-acyl-sn-glycerol-3-phosphate acyltransferase converts LPA into phosphatidic acid (PA or 1,2-diacyl-sn-glycerol 3-phosphate) by esterifying an acyl-group to the sn-2 position of the glycerol backbone. PA is then transferred to the inner mitochondrial membrane to continue cardiolipin synthesis. Fourth, magnesium-dependent phosphatidate cytidylyltransferase catalyzes the conversion of PA into CDP-diacylglycerol. Fifth, CDP-diacylglycerol--glycerol-3-phosphate 3-phosphatidyltransferase synthesizes phosphatidylglycerophosphate (PGP). Sixth, phosphatidylglycerophosphatase and protein-tyrosine phosphatase dephosphorylates PGP to form phosphatidylglycerol (PG). Last, cardiolipin synthase catalyzes the synthesis of cardiolipin by transferring a phosphatidyl group from a second CDP-diacylglycerol to PG. It requires a divalent metal cation cofactor.

References
PMID 3027100, PMID 3755721, PMID 3015943, PMID 1721057, PMID 16682971, PMID 16141072